Lactobacillus plantarum strain FBR5 (Tjmoutinho/Lactobacillus): Lysine biosynthesis
Organism: Lactiplantibacillus plantarum
7 reactions and 4 genes.
The model file names no subsystems; reactions are grouped by the subsystem or pathway that their identifiers have in BiGG, VMH, KEGG or MetaCyc, so a group may be only a fragment of its pathway.

1. N6-Acetyl-LL-2,6-diaminoheptanedioate amidohydrolase (rxn01972_c), EC 3.5.1.47
   H2O + N-acetyl-LL-2,6-diaminopimelate ⇌ Acetate + LL-2,6-Diaminopimelate  (cytosol)
   Genes: 1590_._196_._peg_._902

2. LL-2,6-Diaminoheptanedioate 2-epimerase (rxn01974_c), EC 5.1.1.7
   LL-2,6-Diaminopimelate ⇌ meso-2,6-Diaminopimelate  (cytosol)
   Genes: 1590_._196_._peg_._746

3. meso-2,6-diaminoheptanedioate carboxy-lyase (L-lysine-forming) (rxn00313_c), EC 4.1.1.20
   H+ + meso-2,6-Diaminopimelate ⇌ CO2 + L-Lysine  (cytosol)
   Genes: 1590_._196_._peg_._1818

4. UDP-N-acetylmuramoyl-L-alanyl-D-glutamate:(L)-meso-2,6-diaminoheptanedioate gamma-ligase (ADP-forming) (rxn02011_c), EC 6.3.2.13
   ATP + meso-2,6-Diaminopimelate + UDP-N-acetylmuramoyl-L-alanyl-D-glutamate → ADP + Phosphate + H+ + UDP-N-acetylmuramoyl-L-alanyl-D-gamma-glutamyl-meso-2-6-diaminopimelate  (cytosol)

5. UDP-N-acetylmuramoyl-L-alanyl-D-glutamyl-meso-2,6-diaminoheptanedioate:D-alanyl-D-alanine ligase(ADP-forming) (rxn03164_c), EC 6.3.2.10, 6.3.2.15
   ATP + Ala-Ala + UDP-N-acetylmuramoyl-L-alanyl-D-gamma-glutamyl-meso-2-6-diaminopimelate → ADP + Phosphate + H+ + UDP-N-acetylmuramoyl-L-alanyl-D-glutamyl-6-carboxy-L-lysyl-D-alanyl- D-alanine  (cytosol)

6. rxn03012 (rxn03012_c), EC 3.5.99.-
   L-2-Amino-6-oxopimelate → H2O + H+ + tetrahydrodipicolinate  (cytosol)

7. Acetyl-CoA:L-2,3,4,5-tetrahydrodipicolinate N2-acetyltransferase (rxn03030_c), EC 2.3.1.89
   H2O + Acetyl-CoA + tetrahydrodipicolinate ⇌ CoA + L-2-Acetamido-6-oxopimelate  (cytosol)
   Genes: 1590_._196_._peg_._901

Genes: 1590_._196_._peg_._901, 1590_._196_._peg_._746, 1590_._196_._peg_._902, 1590_._196_._peg_._1818